Glutamate metabolism in an organism or community that the file does not name
Subsystem of SRR9205655.asm1 (Gibbons-Lab/2021_microbiome_course_data), a genome-scale metabolic model of an organism or community that the file does not name. It holds 8 reactions and 16 genes.
The model file names no subsystems; reactions are grouped by the subsystem or pathway that their identifiers have in BiGG, VMH, KEGG or MetaCyc, so a group may be only a fragment of its pathway.

- L-Glutamine + H2O -> L-Glutamate + Ammonium in the periplasm. Glutaminase (EC 1.4.1.13, 1.4.7.1, 3.5.1.2, 3.5.1.38, 4.3.3.6, 6.3.4.2, 6.3.5.2, 6.3.5.4, 6.3.5.5), encoded by k141_10_41 or k141_72_6.
- ATP + L-Glutamate + Ammonium -> ADP + L-Glutamine + H+ + Phosphate in the cytosol. Glutamine synthetase (EC 6.3.1.2), encoded by k141_42_447.
- L-Glutamine + H2O -> L-Glutamate + Ammonium in the cytosol. Glutaminase (EC 1.4.1.13, 1.4.7.1, 3.5.1.2, 3.5.1.38, 4.3.3.6, 6.3.4.2, 6.3.5.2, 6.3.5.4, 6.3.5.5), encoded by k141_10_47 or k141_110_72 or k141_112_20 or k141_16_56 or k141_51_348 or k141_63_21 or k141_63_22 or k141_72_6.
- L-Glutamate + H+ -> 4-Aminobutanoate + CO2 in the cytosol. Glutamate Decarboxylase (EC 4.1.1.15), encoded by k141_121_24 or k141_16_55.
- L-Glutamate + H2O + NAD+ <-> 2-Oxoglutarate + H+ + NADH + Ammonium in the cytosol. Glutamate dehydrogenase  NAD (EC 1.4.1.2, 1.4.1.3, 1.4.1.4), encoded by k141_118_10.
- L-Glutamate + H2O + NADP+ <-> 2-Oxoglutarate + H+ + NADPH + Ammonium in the cytosol. Glutamate dehydrogenase (NADP) (EC 1.4.1.13, 1.4.1.3, 1.4.1.4), encoded by k141_118_10 or (k141_51_348 and k141_63_18).
- 2-Oxoglutarate + L-Glutamine + H+ + NADH -> 2 L-Glutamate + NAD+ in the cytosol. Glutamate synthase  NADH2 (EC 1.4.1.14), encoded by k141_28_33 or k141_51_348 or k141_63_18 or (k141_63_17 and k141_63_18).
- 2-Oxoglutarate + L-Glutamine + H+ + NADPH -> 2 L-Glutamate + NADP+ in the cytosol. Glutamate synthase (NADPH) (EC 1.4.1.13), encoded by k141_28_33 or k141_51_348 or k141_63_18 or (k141_51_348 and k141_63_18) or (k141_63_17 and k141_63_18).

Genes: k141_42_447, k141_121_24, k141_16_55, k141_118_10, k141_51_348, k141_63_18, k141_10_47, k141_110_72, k141_112_20, k141_16_56, k141_63_21, k141_63_22, k141_72_6, k141_10_41, k141_28_33, k141_63_17